Drug metabolism in Streptococcus mutans NCTC 11060
Subsystem of AGORA2 Streptococcus mutans NCTC 11060, a genome-scale metabolic model of Streptococcus mutans NCTC 11060, version 2.01. It holds 4 reactions and 4 genes.

reaction | equation | compartment | EC | gene rule | PMID
Chloramphenicol Microbiota nitroreduction | Chloramphenicol + H+ + NADPH ⇌ H2O + NADP+ + Nitrosochloramphenicol | cytosol | - | 1257042.3.1110.peg or 1257042.3.1426.peg or 1257042.3.323.peg | -
Clonazepam Microbiota nitroreduction | Clonazepam + 3 H+ + 3 NADPH ⇌ 7-Aminoclonazepam + 2 H2O + 3 NADP+ | cytosol | - | 1257042.3.1110.peg or 1257042.3.1426.peg or 1257042.3.323.peg | -
Cytidine Deaminase (Gemcitabine) | Gemcitabine + H2O + H+ → 2,2-Difluorodeoxyuridine + Ammonium | cytosol | - | 1257042.3.1006.peg | -
Nitrazepam Microbiota nitroreduction | 3 H+ + 3 NADPH + Nitrazepam, Benzalin, Neozepam ⇌ 7-Amino Nitrozepam + 2 H2O + 3 NADP+ | cytosol | - | 1257042.3.1110.peg or 1257042.3.1426.peg or 1257042.3.323.peg | -